Pathway: Cysteine and methionine metabolism - Chlamydia pneumoniae J138
KEGG pathway cpj00270
Organism: Chlamydia pneumoniae J138 (Prokaryotes > Bacteria > Chlamydiota > Chlamydia)
Projected from a reference pathway through KEGG orthologs, so not all of it need apply to this organism.
Class: Metabolism > Amino acid metabolism

Reactions:
5'-Methylthioadenosine => S-Methyl-5-thio-D-ribose 1-phosphate. 5'-Methylthioadenosine + Orthophosphate <=> Adenine + S-Methyl-5-thio-D-ribose 1-phosphate (R01402, EC 2.4.2.28). Catalysed by purine-nucleoside/S-methyl-5'-thioadenosine phosphorylase / adenosine deaminase: CPj0374.
L-Aspartate => 4-Phospho-L-aspartate. ATP + L-Aspartate <=> ADP + 4-Phospho-L-aspartate (R00480, EC 2.7.2.4). Catalysed by aspartate kinase: lysC.
4-Phospho-L-aspartate => L-Aspartate 4-semialdehyde. L-Aspartate 4-semialdehyde + Orthophosphate + NADP+ <=> 4-Phospho-L-aspartate + NADPH + H+ (R02291, EC 1.2.1.11). Catalysed by aspartate-semialdehyde dehydrogenase: asd.
L-Homocysteine => L-Methionine. 5-Methyltetrahydropteroyltri-L-glutamate + L-Homocysteine <=> Tetrahydropteroyltri-L-glutamate + L-Methionine (R04405, EC 2.1.1.14). Catalysed by 5-methyltetrahydropteroyltriglutamate--homocysteine methyltransferase: yxjG_2.
3-Sulfino-L-alanine => 3-Sulfinylpyruvate. 3-Sulfino-L-alanine + 2-Oxoglutarate <=> 3-Sulfinylpyruvate + L-Glutamate (R02619, EC 2.6.1.1). Catalysed by aspartate aminotransferase: tyrB.
L-Cysteine <=> Mercaptopyruvate. L-Cysteine + 2-Oxoglutarate <=> Mercaptopyruvate + Glutamate (R00896, EC 2.6.1.1). Catalysed by aspartate aminotransferase: tyrB.
L-Cysteate <=> 3-Sulfopyruvate. L-Cysteate + 2-Oxoglutarate <=> 3-Sulfopyruvate + L-Glutamate (R02433, EC 2.6.1.1). Catalysed by aspartate aminotransferase: tyrB.
(2R)-3-Sulfolactate <=> 3-Sulfopyruvate. (2R)-3-Sulfolactate + NAD+ <=> 3-Sulfopyruvate + NADH + H+ (R07136, EC 1.1.1.37). Catalysed by malate dehydrogenase: mdhC.
